One subsystem of P1_B8 (Mvgnu/glyclact), a genome-scale metabolic model of an organism or community that the file does not name: 190 reactions and 247 genes (part 2 of 2).
The model file names no subsystems; reactions are grouped by the subsystem or pathway that their identifiers have in BiGG, VMH, KEGG or MetaCyc, so a group may be only a fragment of its pathway.

96. Tripeptide transport
   ATP [cytosol] + H2O [cytosol] + Lysine-glutamine-glycine tripeptide [extracellular space] -> ADP [cytosol] + H+ [cytosol] + Lysine-glutamine-glycine tripeptide [cytosol] + Phosphate [cytosol]
   Genes: MOOJMJEB_00349

97. L lysine transport out via proton antiport reversible
   H+ [extracellular space] + L-Lysine [cytosol] -> H+ [cytosol] + L-Lysine [extracellular space]
   Genes: MOOJMJEB_00210 or MOOJMJEB_03623

98. MALTHPabc
   ATP [cytosol] + H2O [cytosol] + Maltoheptaose [extracellular space] -> ADP [cytosol] + H+ [cytosol] + Maltoheptaose [cytosol] + Phosphate [cytosol]
   Genes: MOOJMJEB_06054

99. Maltohexaose transport via ABC system
   ATP [cytosol] + H2O [cytosol] + Maltohexaose [extracellular space] -> ADP [cytosol] + H+ [cytosol] + Maltohexaose [cytosol] + Phosphate [cytosol]
   Genes: MOOJMJEB_05228

100. Maltotriose transport via ABC system, EC 3.6.3
   ATP [cytosol] + H2O [cytosol] + Maltotriose [extracellular space] -> ADP [cytosol] + H+ [cytosol] + Maltotriose [cytosol] + Phosphate [cytosol]
   Genes: MOOJMJEB_05228

101. Maltose transport via ABC system, EC 3.6.3.19
   ATP [cytosol] + H2O [cytosol] + Maltose [extracellular space] -> ADP [cytosol] + H+ [cytosol] + Maltose [cytosol] + Phosphate [cytosol]
   Genes: MOOJMJEB_05228 or MOOJMJEB_06054 or (MOOJMJEB_02853 and MOOJMJEB_02854 and MOOJMJEB_02855) or (MOOJMJEB_04008 and MOOJMJEB_04009 and MOOJMJEB_04010)

102. Maltose transport via PEP:Pyr PTS
   Maltose [extracellular space] + Phosphoenolpyruvate [cytosol] -> Maltose 6'-phosphate [cytosol] + Pyruvate [cytosol]
   Genes: (MOOJMJEB_01165 and MOOJMJEB_01166) or (MOOJMJEB_04473 and MOOJMJEB_04883)

103. L malate reversible transport via proton symport
   H+ [extracellular space] + L-Malate [extracellular space] -> H+ [cytosol] + L-Malate [cytosol]
   Genes: MOOJMJEB_01648 or MOOJMJEB_04449

104. Namalate symporter
   L-Malate [extracellular space] + Sodium [extracellular space] -> L-Malate [cytosol] + Sodium [cytosol]
   Genes: MOOJMJEB_00346

105. Na+/malate symporter
   L-Malate [extracellular space] + Sodium [extracellular space] -> L-Malate [periplasm] + Sodium [periplasm]

106. D-mannose transport via PEP:Pyr PTS
   D-Mannose [extracellular space] + Phosphoenolpyruvate [cytosol] -> D-Mannose 6-phosphate [cytosol] + Pyruvate [cytosol]
   Genes: MOOJMJEB_04883 or (MOOJMJEB_01165 and MOOJMJEB_01166)

107. L-Methionine S-oxide transport via ABC system
   ATP [cytosol] + H2O [cytosol] + L-Methionine Sulfoxide [extracellular space] -> ADP [cytosol] + H+ [cytosol] + L-Methionine Sulfoxide [cytosol] + Phosphate [cytosol]
   Genes: MOOJMJEB_00859 or MOOJMJEB_04699

108. L-Methionine R-oxide transport via ABC system
   ATP [cytosol] + H2O [cytosol] + L-methionine-R-sulfoxide [extracellular space] -> ADP [cytosol] + H+ [cytosol] + L-methionine-R-sulfoxide [cytosol] + Phosphate [cytosol]
   Genes: MOOJMJEB_00859 or MOOJMJEB_04699

109. L methionine R oxide transport via ABC system
   ATP [cytosol] + H2O [cytosol] + L methionine R oxide [extracellular space] -> ADP [cytosol] + H+ [cytosol] + L methionine R oxide [cytosol] + Phosphate [cytosol]
   Genes: (MOOJMJEB_04697 and MOOJMJEB_04698 and MOOJMJEB_06131) or (MOOJMJEB_00337 and MOOJMJEB_00338 and MOOJMJEB_00339 and MOOJMJEB_00340 and MOOJMJEB_03992)

110. L methionine S oxide transport via ABC system
   ATP [cytosol] + H2O [cytosol] + L Methionine S oxide [extracellular space] -> ADP [cytosol] + H+ [cytosol] + L Methionine S oxide [cytosol] + Phosphate [cytosol]
   Genes: (MOOJMJEB_04697 and MOOJMJEB_04698 and MOOJMJEB_06131) or (MOOJMJEB_00337 and MOOJMJEB_00338 and MOOJMJEB_00339 and MOOJMJEB_00340 and MOOJMJEB_03992)

111. L-methionine transport via ABC system
   ATP [cytosol] + H2O [cytosol] + L-Methionine [extracellular space] -> ADP [cytosol] + H+ [cytosol] + L-Methionine [cytosol] + Phosphate [cytosol]
   Genes: MOOJMJEB_00860 or MOOJMJEB_05209 or (MOOJMJEB_00859 and MOOJMJEB_00861) or (MOOJMJEB_00861 and MOOJMJEB_04699) or (MOOJMJEB_00859 and MOOJMJEB_00860 and MOOJMJEB_00861) or (MOOJMJEB_00860 and MOOJMJEB_00861 and MOOJMJEB_04699) or (MOOJMJEB_04697 and MOOJMJEB_04698 and MOOJMJEB_06131) or (MOOJMJEB_00337 and MOOJMJEB_00338 and MOOJMJEB_00339 and MOOJMJEB_00340 and MOOJMJEB_03992)

112. Magnesium transport in/out via permease (no H+)
   Magnesium [cytosol] <-> Magnesium [extracellular space]
   Genes: MOOJMJEB_01308 or MOOJMJEB_01756 or MOOJMJEB_02825 or MOOJMJEB_03285 or MOOJMJEB_05840 or MOOJMJEB_06071

113. Mannitol transport via PEP:Pyr PTS
   D-Mannitol [extracellular space] + Phosphoenolpyruvate [cytosol] -> D-Mannitol 1-phosphate [cytosol] + Pyruvate [cytosol]
   Genes: MOOJMJEB_04883 or (MOOJMJEB_01165 and MOOJMJEB_01166) or (MOOJMJEB_04883 and MOOJMJEB_06008)

114. Manganese transport via ABC system, EC 3.6.3.35
   ATP [cytosol] + H2O [cytosol] + Manganese [extracellular space] -> ADP [cytosol] + H+ [cytosol] + Manganese [cytosol] + Phosphate [cytosol]
   Genes: MOOJMJEB_00227 or MOOJMJEB_04613

115. Manganese transport in via proton symport
   H+ [extracellular space] + Manganese [extracellular space] -> H+ [cytosol] + Manganese [cytosol]
   Genes: MOOJMJEB_04266

116. Molybdate transport via ABC system, EC 3.6.3.29
   ATP [cytosol] + H2O [cytosol] + Molybdate [extracellular space] -> ADP [cytosol] + H+ [cytosol] + Molybdate [cytosol] + Phosphate [cytosol]
   Genes: MOOJMJEB_04653 and MOOJMJEB_04654

117. Methanesulfonate transport via ABC system
   ATP [cytosol] + H2O [cytosol] + Methanesulfonate [extracellular space] -> ADP [cytosol] + H+ [cytosol] + Methanesulfonate [cytosol] + Phosphate [cytosol]
   Genes: MOOJMJEB_02050 and MOOJMJEB_02051 and MOOJMJEB_02052

118. Ammonia ireversible transport (periplasm)
   H+ [periplasm] + Ammonium [periplasm] -> H+ [cytosol] + Ammonium [cytosol]
   Genes: MOOJMJEB_04154

119. Nitrite transport out via proton antiport
   H+ [extracellular space] + Nitrite [cytosol] -> H+ [cytosol] + Nitrite [extracellular space]
   Genes: MOOJMJEB_01705

120. Nitrate transport in via proton symport
   H+ [extracellular space] + Nitrate [extracellular space] -> H+ [cytosol] + Nitrate [cytosol]
   Genes: MOOJMJEB_00823

121. Ornithine transport in via proton symport
   H+ [extracellular space] + L Ornithine [extracellular space] -> H+ [cytosol] + L Ornithine [cytosol]
   Genes: MOOJMJEB_01777

122. L phenylalanine reversible transport via proton symport
   H+ [extracellular space] + L-Phenylalanine [extracellular space] -> H+ [cytosol] + L-Phenylalanine [cytosol]
   Genes: MOOJMJEB_00865 or MOOJMJEB_03198 or (MOOJMJEB_00896 and MOOJMJEB_03198) or (MOOJMJEB_03198 and MOOJMJEB_05285)

123. Phosphate transport via ABC system, EC 3.6.3.27
   ATP [cytosol] + H2O [cytosol] + Phosphate [extracellular space] -> ADP [cytosol] + H+ [cytosol] + 2 Phosphate [cytosol]
   Genes: MOOJMJEB_01666 or MOOJMJEB_02258 or (MOOJMJEB_02148 and MOOJMJEB_02149 and MOOJMJEB_02150) or (MOOJMJEB_01666 and MOOJMJEB_02148 and MOOJMJEB_02149 and MOOJMJEB_02150)

124. Diphosphate transport in via ABC system
   ATP [cytosol] + H2O [cytosol] + Diphosphate [extracellular space] -> ADP [cytosol] + H+ [cytosol] + Phosphate [cytosol] + Diphosphate [cytosol]
   Genes: MOOJMJEB_02148 and MOOJMJEB_02149 and MOOJMJEB_02150

125. Tripeptide Opp3 transport
   ATP [cytosol] + H2O [cytosol] + Proline-histidine-glutamine tripeptide [extracellular space] -> ADP [cytosol] + H+ [cytosol] + Phosphate [cytosol] + Proline-histidine-glutamine tripeptide [cytosol]
   Genes: MOOJMJEB_01780 and MOOJMJEB_01781

126. L-proline transport via ABC system
   ATP [cytosol] + H2O [cytosol] + L-Proline [extracellular space] -> ADP [cytosol] + H+ [cytosol] + Phosphate [cytosol] + L-Proline [cytosol]
   Genes: MOOJMJEB_05209 or MOOJMJEB_05558 or (MOOJMJEB_00922 and MOOJMJEB_01619) or (MOOJMJEB_02861 and MOOJMJEB_02862) or (MOOJMJEB_00920 and MOOJMJEB_00921 and MOOJMJEB_00922)

127. D O Phosphoserine transport inout via proton symport
   H+ [extracellular space] + D-O-Phosphoserine [extracellular space] <-> H+ [cytosol] + D-O-Phosphoserine [cytosol]

128. Putrescine transport via ABC system, EC 3.6.3.31
   ATP [cytosol] + H2O [cytosol] + Putrescine [extracellular space] -> ADP [cytosol] + H+ [cytosol] + Phosphate [cytosol] + Putrescine [cytosol]
   Genes: MOOJMJEB_01289 or MOOJMJEB_03898 or (MOOJMJEB_06015 and MOOJMJEB_06018) or (MOOJMJEB_06015 and MOOJMJEB_06016 and MOOJMJEB_06017 and MOOJMJEB_06018)

129. Agmatine/putrescine antiporter (periplasm)
   Agmatine [periplasm] + Putrescine [cytosol] <-> Agmatine [cytosol] + Putrescine [periplasm]
   Genes: MOOJMJEB_00636

130. Riboflavin transport in via proton symport
   H+ [extracellular space] + Riboflavin C17H20N4O6 [extracellular space] -> H+ [cytosol] + Riboflavin C17H20N4O6 [cytosol]
   Genes: MOOJMJEB_02409 and MOOJMJEB_05798 and MOOJMJEB_05799 and MOOJMJEB_05800

131. L-rhamnose transport (ATP-dependent)
   ATP [cytosol] + H2O [cytosol] + L-Rhamnose [extracellular space] -> ADP [cytosol] + H+ [cytosol] + Phosphate [cytosol] + L-Rhamnose [cytosol]
   Genes: MOOJMJEB_01791 and MOOJMJEB_03363 and MOOJMJEB_03364

132. Salicin transport via PEP:Pyr PTS
   Phosphoenolpyruvate [cytosol] + Salicin [extracellular space] -> Pyruvate [cytosol] + Salicin 6-phosphate [cytosol]
   Genes: MOOJMJEB_04883 or (MOOJMJEB_01165 and MOOJMJEB_01166 and MOOJMJEB_03406)

133. Tripeptide transport
   ATP [cytosol] + H2O [cytosol] + Serine-glutamine-glycine tripeptide [extracellular space] -> ADP [cytosol] + H+ [cytosol] + Phosphate [cytosol] + Serine-glutamine-glycine tripeptide [cytosol]
   Genes: MOOJMJEB_00349 or (MOOJMJEB_01780 and MOOJMJEB_01781)

134. L serine reversible transport via proton symport
   H+ [extracellular space] + L-Serine [extracellular space] -> H+ [cytosol] + L-Serine [cytosol]
   Genes: MOOJMJEB_00887 or MOOJMJEB_05367

135. Siderophore Mediated Iron Acquisition: Staphyloferrin A transport via ABC
   ATP [cytosol] + H2O [cytosol] + Iron bound extracellular staphyloferrin B [extracellular space] -> ADP [cytosol] + Fe2+ [cytosol] + H+ [cytosol] + Phosphate [cytosol] + Staphyloferrin B [cytosol]
   Genes: MOOJMJEB_00936

136. STFRNBt
   Staphyloferrin B [cytosol] -> Staphyloferrin B [extracellular space]
   Genes: MOOJMJEB_04192

137. Siderophore Mediated Iron Acquisition: Staphyloferrin B transport via ABC
   ATP [cytosol] + H2O [cytosol] + Iron bound extracellular staphyloferrin A [extracellular space] -> ADP [cytosol] + Fe2+ [cytosol] + H+ [cytosol] + Phosphate [cytosol] + Staphyloferrin A [cytosol]
   Genes: MOOJMJEB_00936

138. Siderophore Mediated Iron Acquisition: Staphyloferrin A export
   ATP [cytosol] + H2O [cytosol] + Staphyloferrin A [cytosol] -> ADP [cytosol] + H+ [cytosol] + Phosphate [cytosol] + Staphyloferrin A [extracellular space]
   Genes: MOOJMJEB_00936

139. STFRNAt
   Staphyloferrin A [cytosol] -> Staphyloferrin A [extracellular space]
   Genes: MOOJMJEB_02928

140. Sulfate transport in via proton symport
   H+ [extracellular space] + Sulfate [extracellular space] -> H+ [cytosol] + Sulfate [cytosol]
   Genes: MOOJMJEB_02760 or MOOJMJEB_04186 or MOOJMJEB_04768 or MOOJMJEB_05704

141. Spermidine transport via ABC system, EC 3.6.3.31
   ATP [cytosol] + H2O [cytosol] + Spermidine [extracellular space] -> ADP [cytosol] + H+ [cytosol] + Phosphate [cytosol] + Spermidine [cytosol]
   Genes: MOOJMJEB_01289 or MOOJMJEB_03898 or (MOOJMJEB_06015 and MOOJMJEB_06018) or (MOOJMJEB_06015 and MOOJMJEB_06016 and MOOJMJEB_06017 and MOOJMJEB_06018)

142. Spermidine transport in via proton symport
   H+ [periplasm] + Spermidine [periplasm] -> H+ [cytosol] + Spermidine [cytosol]

143. Sucrose transport via PEP:Pyr PTS
   Phosphoenolpyruvate [cytosol] + Sucrose [extracellular space] -> Pyruvate [cytosol] + Sucrose 6-phosphate [cytosol]
   Genes: MOOJMJEB_04883 or MOOJMJEB_05035 or (MOOJMJEB_01165 and MOOJMJEB_01166 and MOOJMJEB_01597) or (MOOJMJEB_01165 and MOOJMJEB_01166 and MOOJMJEB_02767)

144. Sulfoacetate transport via ABC system
   ATP [cytosol] + H2O [cytosol] + Sulfoacetate [extracellular space] -> ADP [cytosol] + H+ [cytosol] + Phosphate [cytosol] + Sulfoacetate [cytosol]
   Genes: MOOJMJEB_02050 and MOOJMJEB_02051 and MOOJMJEB_02052

145. Sulfate transport via ABC system, EC 3.6.3.25
   ATP [cytosol] + H2O [cytosol] + Sulfate [extracellular space] -> ADP [cytosol] + H+ [cytosol] + Phosphate [cytosol] + Sulfate [cytosol]
   Genes: MOOJMJEB_01289 or (MOOJMJEB_00278 and MOOJMJEB_00279 and MOOJMJEB_00280 and MOOJMJEB_00281)

146. Tartrate/succinate antiporter
   Succinate [cytosol] + L-tartrate [extracellular space] <-> Succinate [extracellular space] + L-tartrate [cytosol]

147. Taurine transport via ABC system, EC 3.6.3.36
   ATP [cytosol] + H2O [cytosol] + Taurine [extracellular space] -> ADP [cytosol] + H+ [cytosol] + Phosphate [cytosol] + Taurine [cytosol]
   Genes: MOOJMJEB_03458 or MOOJMJEB_03459 or MOOJMJEB_03460 or MOOJMJEB_04012 or (MOOJMJEB_01895 and MOOJMJEB_04012) or (MOOJMJEB_02050 and MOOJMJEB_02051 and MOOJMJEB_02052)

148. Thymidine transport in via proton symport
   H+ [extracellular space] + Thymidine [extracellular space] -> H+ [cytosol] + Thymidine [cytosol]
   Genes: MOOJMJEB_01655 or MOOJMJEB_03216 or MOOJMJEB_03985

149. Thymine transport inout via proton symport
   H+ [extracellular space] + Thymine [extracellular space] -> H+ [cytosol] + Thymine [cytosol]

150. Trehalose  transport via ABC system
   ATP [cytosol] + H2O [cytosol] + Trehalose [extracellular space] -> ADP [cytosol] + H+ [cytosol] + Phosphate [cytosol] + Trehalose [cytosol]
   Genes: MOOJMJEB_06054

151. Trehalose transport via PEP:Pyr PTS, EC 2.7.1.69
   Phosphoenolpyruvate [cytosol] + Trehalose [extracellular space] -> Pyruvate [cytosol] + Alpha,alpha'-Trehalose 6-phosphate [cytosol]
   Genes: MOOJMJEB_04883 or (MOOJMJEB_01165 and MOOJMJEB_01166 and MOOJMJEB_01524)

152. L tryptophan reversible transport via proton symport
   H+ [extracellular space] + L-Tryptophan [extracellular space] -> H+ [cytosol] + L-Tryptophan [cytosol]
   Genes: MOOJMJEB_00865 or MOOJMJEB_00896 or MOOJMJEB_05253 or MOOJMJEB_05285

153. Thiosulfate permease
   H+ [extracellular space] + Thiosulfate [extracellular space] -> H+ [cytosol] + Thiosulfate [cytosol]
   Genes: MOOJMJEB_03961

154. Tetracyline/H+ Antiport
   H+ [extracellular space] + Tetracycline [cytosol] -> H+ [cytosol] + Tetracycline [extracellular space]
   Genes: MOOJMJEB_00994

155. L tyrosine reversible transport via proton symport
   H+ [extracellular space] + L-Tyrosine [extracellular space] -> H+ [cytosol] + L-Tyrosine [cytosol]
   Genes: MOOJMJEB_00865 or MOOJMJEB_00896 or MOOJMJEB_05285

156. Urate permease
   H+ [extracellular space] + Urate [extracellular space] -> H+ [cytosol] + Urate [cytosol]
   Genes: MOOJMJEB_01014 or MOOJMJEB_04273

157. Uracil transport in via proton symport
   H+ [extracellular space] + Uracil [extracellular space] -> H+ [cytosol] + Uracil [cytosol]
   Genes: MOOJMJEB_00992 or MOOJMJEB_01731 or MOOJMJEB_02520 or MOOJMJEB_03419

158. L-valine transport via ABC system
   ATP [cytosol] + H2O [cytosol] + L-Valine [extracellular space] -> ADP [cytosol] + H+ [cytosol] + Phosphate [cytosol] + L-Valine [cytosol]
   Genes: MOOJMJEB_05209 or (MOOJMJEB_03860 and MOOJMJEB_03861)

159. L valine reversible transport via proton symport
   H+ [extracellular space] + L-Valine [extracellular space] -> H+ [cytosol] + L-Valine [cytosol]
   Genes: MOOJMJEB_02684 or MOOJMJEB_04158

160. Xanthine transport in via proton symport
   H+ [extracellular space] + Xanthine [extracellular space] -> H+ [cytosol] + Xanthine [cytosol]
   Genes: MOOJMJEB_00992 or MOOJMJEB_01014

161. Oligo-xylan ABC transport
   ATP [cytosol] + H2O [cytosol] + Xylan (4 backbone units, 1 glcur side chain) [extracellular space] -> ADP [cytosol] + H+ [cytosol] + Phosphate [cytosol] + Xylan (4 backbone units, 1 glcur side chain) [cytosol]
   Genes: MOOJMJEB_00984 and MOOJMJEB_03363 and MOOJMJEB_03364 and MOOJMJEB_03365

162. D-xylose transport via ABC system
   ATP [cytosol] + H2O [cytosol] + D-Xylose [extracellular space] -> ADP [cytosol] + H+ [cytosol] + Phosphate [cytosol] + D-Xylose [cytosol]
   Genes: (MOOJMJEB_02649 and MOOJMJEB_02651) or (MOOJMJEB_00984 and MOOJMJEB_03363 and MOOJMJEB_03364 and MOOJMJEB_03365)

163. D-xylose transport in via proton symport
   H+ [extracellular space] + D-Xylose [extracellular space] -> H+ [cytosol] + D-Xylose [cytosol]
   Genes: MOOJMJEB_02854 or MOOJMJEB_03242 or MOOJMJEB_04455

164. Facilitated diffusion
   Folate [extracellular space] -> Folate [cytosol]
   Genes: MOOJMJEB_05798 and MOOJMJEB_05799 and MOOJMJEB_05800

165. Acetoin transport via ABC system
   R Acetoin [extracellular space] + ATP [cytosol] + H2O [cytosol] -> R Acetoin [cytosol] + ADP [cytosol] + H+ [cytosol] + Phosphate [cytosol]
   Genes: MOOJMJEB_01662 or (MOOJMJEB_00130 and MOOJMJEB_01662 and MOOJMJEB_04604)

166. Acetoin efflux  via ABC system
   R Acetoin [cytosol] + ATP [cytosol] + H2O [cytosol] -> R Acetoin [extracellular space] + ADP [cytosol] + H+ [cytosol] + Phosphate [cytosol]
   Genes: MOOJMJEB_00130 and MOOJMJEB_01662 and MOOJMJEB_04604

167. Calcium efflux  via ABC system, EC 3.6.3.8
   ATP [cytosol] + Calcium [cytosol] + H2O [cytosol] -> ADP [cytosol] + Calcium [extracellular space] + H+ [cytosol] + Phosphate [cytosol]
   Genes: MOOJMJEB_02531

168. Citrate transport in via Ca complex
   Calcium [extracellular space] + Citrate [extracellular space] + H+ [extracellular space] -> Calcium [cytosol] + Citrate [cytosol] + H+ [cytosol]
   Genes: MOOJMJEB_01628

169. Calcium transport inout via proton antiporter
   Calcium [cytosol] + H+ [extracellular space] -> Calcium [extracellular space] + H+ [cytosol]
   Genes: MOOJMJEB_05357

170. Cobalt (Co+2) transport via diffusion (extracellular to cytoplasm)
   Co2+ [cytosol] <-> Co2+ [extracellular space]
   Genes: MOOJMJEB_06071

171. Cobalt transport via ABC system
   ATP [cytosol] + Co2+ [extracellular space] + H2O [cytosol] -> ADP [cytosol] + Co2+ [cytosol] + H+ [cytosol] + Phosphate [cytosol]
   Genes: MOOJMJEB_00186 or (MOOJMJEB_03366 and MOOJMJEB_03933) or (MOOJMJEB_05798 and MOOJMJEB_05799 and MOOJMJEB_05800)

172. Copper transport via ABC system, EC 3.6.3.4
   ATP [cytosol] + Copper [extracellular space] + H2O [cytosol] -> ADP [cytosol] + Copper [cytosol] + H+ [cytosol] + Phosphate [cytosol]
   Genes: MOOJMJEB_05852

173. Copper export via ATPase, EC 3.6.3.4
   ATP [cytosol] + Copper [cytosol] + H2O [cytosol] -> ADP [cytosol] + Copper [extracellular space] + H+ [cytosol] + Phosphate [cytosol]
   Genes: MOOJMJEB_00470 or MOOJMJEB_04872 or MOOJMJEB_05852

174. LACLt2
   L-Lactate [extracellular space] <-> L-Lactate [cytosol]
   Genes: MOOJMJEB_05188

175. Malate HNa lactate antiporter
   2 H+ [extracellular space] + L-Lactate [cytosol] + L-Malate [extracellular space] + Sodium [cytosol] -> 2 H+ [cytosol] + L-Lactate [extracellular space] + L-Malate [cytosol] + Sodium [extracellular space]
   Genes: MOOJMJEB_00358

176. D-methionine transport via ABC system
   ATP [cytosol] + H2O [cytosol] + D-Methionine [extracellular space] -> ADP [cytosol] + H+ [cytosol] + D-Methionine [cytosol] + Phosphate [cytosol]
   Genes: (MOOJMJEB_00862 and MOOJMJEB_04603) or (MOOJMJEB_00867 and MOOJMJEB_04699) or (MOOJMJEB_00859 and MOOJMJEB_00860 and MOOJMJEB_00861) or (MOOJMJEB_04697 and MOOJMJEB_04698 and MOOJMJEB_06131) or (MOOJMJEB_00337 and MOOJMJEB_00338 and MOOJMJEB_00339 and MOOJMJEB_00340 and MOOJMJEB_03992)

177. Methionine antiporter
   H+ [extracellular space] + D-Methionine [cytosol] -> H+ [cytosol] + D-Methionine [extracellular space]
   Genes: MOOJMJEB_00178

178. Nickel transport via ABC system, EC 3.6.3.24
   ATP [cytosol] + H2O [cytosol] + Nickel [extracellular space] -> ADP [cytosol] + H+ [cytosol] + Nickel [cytosol] + Phosphate [cytosol]
   Genes: (MOOJMJEB_01610 and MOOJMJEB_06173) or (MOOJMJEB_03366 and MOOJMJEB_03933) or (MOOJMJEB_03930 and MOOJMJEB_03931) or (MOOJMJEB_00532 and MOOJMJEB_03931 and MOOJMJEB_03932)

179. Nickel transport in/out via permease(noH+)
   Nickel [cytosol] <-> Nickel [extracellular space]
   Genes: MOOJMJEB_06173

180. D-ribose transport via ABC system, EC 3.6.3.17
   ATP [cytosol] + H2O [cytosol] + D-Ribose [extracellular space] -> ADP [cytosol] + H+ [cytosol] + Phosphate [cytosol] + D-Ribose [cytosol]
   Genes: MOOJMJEB_01214 or MOOJMJEB_06054 or (MOOJMJEB_00176 and MOOJMJEB_02649) or (MOOJMJEB_01214 and MOOJMJEB_01215) or (MOOJMJEB_01214 and MOOJMJEB_01559) or (MOOJMJEB_00255 and MOOJMJEB_01214 and MOOJMJEB_01215) or (MOOJMJEB_02853 and MOOJMJEB_02854 and MOOJMJEB_02855) or (MOOJMJEB_01554 and MOOJMJEB_01555 and MOOJMJEB_01556 and MOOJMJEB_01557)

181. D ribose transport out via ABC system
   ATP [cytosol] + H2O [cytosol] + D-Ribose [cytosol] -> ADP [cytosol] + H+ [cytosol] + Phosphate [cytosol] + D-Ribose [extracellular space]
   Genes: MOOJMJEB_01554 and MOOJMJEB_01555 and MOOJMJEB_01556 and MOOJMJEB_01557

182. Zinc transport out via antiport
   H+ [extracellular space] + Potassium [extracellular space] + Zinc [cytosol] -> H+ [cytosol] + Potassium [cytosol] + Zinc [extracellular space]
   Genes: MOOJMJEB_05351

183. Zinc transport via ABC system, EC 3.6.3.5
   ATP [cytosol] + H2O [cytosol] + Zinc [extracellular space] -> ADP [cytosol] + H+ [cytosol] + Phosphate [cytosol] + Zinc [cytosol]
   Genes: MOOJMJEB_00227 or MOOJMJEB_05332 or (MOOJMJEB_01885 and MOOJMJEB_05558) or (MOOJMJEB_03366 and MOOJMJEB_03933) or (MOOJMJEB_01885 and MOOJMJEB_02240 and MOOJMJEB_02241)

Boundary reactions, extracellular space, both ways: Guanosine 3 phosphate; L Arabinitol; Chloride; 1-deoxy-D-xylulose.

Boundary reactions, cytosol, both ways: R R 2 3 Butanediol; Benzaldehyde; Indole 3 acetaldehyde.

Subsystem: Transport